AGORA2 Escherichia coli STEC B2F1: Thiamine metabolism
Organism: Escherichia coli STEC B2F1
14 reactions and 14 genes.

- 5-amino-1-(5-phospho-D-ribosyl)imidazole + Water → 4-Amino-5-hydroxymethyl-2-methylpyrimidine + glycolaldehyde + 0.5 O2 + hydrogenphosphate in the cytosol. 4-amino-5-hydroxymethyl-2-methylpyrimidine synthetase, encoded by BC34_RS02825.
- 4-Amino-5-hydroxymethyl-2-methylpyrimidine + ATP → 4-Amino-2-methyl-5-phosphomethylpyrimidine + ADP + proton in the cytosol. hydroxymethylpyrimidine kinase (ATP) (EC 2.7.1.49), encoded by BC34_RS12370.
- 4-Amino-2-methyl-5-phosphomethylpyrimidine + ATP → 2-Methyl-4-amino-5-hydroxymethylpyrimidine diphosphate + ADP in the cytosol. phosphomethylpyrimidine kinase (EC 2.7.4.7), encoded by 754084.3.2203_18.peg.
- 2-Methyl-4-amino-5-hydroxymethylpyrimidine diphosphate + 4-Methyl-5-(2-phosphoethyl)-thiazole + proton → Diphosphate + Thiamin monophosphate in the cytosol. thiamine-phosphate diphosphorylase (EC 2.5.1.3), encoded by BC34_RS02830.
- Water + Thiamin monophosphate → hydrogenphosphate + Thiamin in the cytosol. Thiamin Phosphatase (EC 3.1.3.1, 3.1.3.100, 3.1.3.2), no gene assigned.
- ATP + Thiamin → ADP + proton + Thiamin monophosphate in the cytosol. thiamine kinase (EC 2.7.1.89), encoded by BC34_RS0123130.
- ATP + Thiamin monophosphate → ADP + Thiamine diphosphate in the cytosol. thiamine-phosphate kinase (EC 2.7.4.16), encoded by BC34_RS21415.
- 2-Methyl-4-amino-5-hydroxymethylpyrimidine diphosphate + 4-Methyl-5-[2-(phosphonooxy)ethyl]-1,3-thiazole-2-carboxylate + 2 proton ⇌ Carbon dioxide + Diphosphate + Thiamin monophosphate in the cytosol. Thiamine-phosphate diphosphorylase, encoded by 754084.3.4238_5.peg.
- 5-amino-1-(5-phospho-D-ribosyl)imidazole + Water + Nicotinamide adenine dinucleotide → 4-Amino-2-methyl-5-phosphomethylpyrimidine + 2 Formate + 3 proton + Nicotinamide adenine dinucleotide - reduced in the cytosol. 4-amino-2-methyl-5-phosphomethylpyrimidine synthetase, no gene assigned.
- 5-amino-1-(5-phospho-D-ribosyl)imidazole + S-Adenosyl-L-methionine → 4-Amino-2-methyl-5-phosphomethylpyrimidine + carbon monoxide + 5-Deoxyadenosine + Formate + 2 proton + L-methionine in the cytosol. 4-amino-2-methyl-5-phosphomethylpyrimidine synthetase, encoded by 754084.3.4239_16.peg.
- 4-Methyl-5-(2-hydroxyethyl)-thiazole + ATP → 4-Methyl-5-(2-phosphoethyl)-thiazole + ADP + proton in the cytosol. hydroxyethylthiazole kinase (EC 2.7.1.50), encoded by BC34_RS12365.
- Adenylyl-[ThiS protein] + S-sulfanylcysteine-[IscS protein] + Nicotinamide adenine dinucleotide phosphate - reduced ⇌ AMP + HS-[IscS protein] + Nicotinamide adenine dinucleotide phosphate + Thiocarboxy-[ThiS protein] in the cytosol. tRNA uracil 4-sulfurtransferase, encoded by 754084.3.268_21.peg.
- 1-deoxy-D-xylulose 5-phosphate + Iminoglycine + Thiocarboxy-[ThiS protein] ⇌ 2-[(2R,5Z)-2-Carboxy-4-methylthiazol-5(2H)-ylidene]ethyl phosphate + 2 Water + proton + [ThiS protein] in the cytosol. Thiazole synthase, encoded by 754084.3.4235.peg.
- ATP + L-cysteine + 1-deoxy-D-xylulose 5-phosphate + L-tyrosine → 4-Hydroxy-benzyl alcohol + 4-Methyl-5-(2-phosphoethyl)-thiazole + L-alanine + AMP + Carbon dioxide + Water + proton + Diphosphate in the cytosol. thiazole phosphate synthesis, encoded by unknown gene and BC34_RS02840 and BC34_RS02835 and unknown genes and BC34_RS02845.

Genes: BC34_RS02825, 754084.3.4239_16.peg, 754084.3.4235.peg, BC34_RS12365, BC34_RS12370, 754084.3.2203_18.peg, 754084.3.268_21.peg, BC34_RS02840, BC34_RS02835, BC34_RS02845, BC34_RS0123130, BC34_RS21415, BC34_RS02830, 754084.3.4238_5.peg